Exchange and demand reactions in an organism or community that the file does not name
Subsystem of iJL208 with inactive CHTNDAe (jclachance/iJL208), a genome-scale metabolic model of an organism or community that the file does not name. It holds 1 reaction.

Boundary reactions, cytosol, closed by default: magnesium.